Cardiolipin Biosynthesis CL(i-16:0/i-16:0/17:0/a-17:0) (PW546043)

Organism: Mus musculus
Category: Metabolic
Propagated by homology from PW466538

Description
Cardiolipin (CL) is an important component of the inner mitochondrial membrane where it constitutes about 20% of the total lipid composition. It is essential for the optimal function of numerous enzymes that are involved in mitochondrial energy metabolism (Wikipedia). Cardiolipin biosynthesis occurs mainly in the mitochondria, but there also exists an alternative synthesis route for CDP-diacylglycerol that takes place in the endoplasmic reticulum. This second route may supplement this pathway. All membrane-localized enzymes are coloured dark green in the image. First, dihydroxyacetone phosphate (or glycerone phosphate) from glycolysis is used by the cytosolic enzyme glycerol-3-phosphate dehydrogenase [NAD(+)] to synthesize sn-glycerol 3-phosphate. Second, the mitochondrial outer membrane enzyme glycerol-3-phosphate acyltransferase esterifies an acyl-group to the sn-1 position of sn-glycerol 3-phosphate to form 1-acyl-sn-glycerol 3-phosphate (lysophosphatidic acid or LPA). Third, the enzyme 1-acyl-sn-glycerol-3-phosphate acyltransferase converts LPA into phosphatidic acid (PA or 1,2-diacyl-sn-glycerol 3-phosphate) by esterifying an acyl-group to the sn-2 position of the glycerol backbone. PA is then transferred to the inner mitochondrial membrane to continue cardiolipin synthesis. Fourth, magnesium-dependent phosphatidate cytidylyltransferase catalyzes the conversion of PA into CDP-diacylglycerol. Fifth, CDP-diacylglycerol--glycerol-3-phosphate 3-phosphatidyltransferase synthesizes phosphatidylglycerophosphate (PGP). Sixth, phosphatidylglycerophosphatase and protein-tyrosine phosphatase dephosphorylates PGP to form phosphatidylglycerol (PG). Last, cardiolipin synthase catalyzes the synthesis of cardiolipin by transferring a phosphatidyl group from a second CDP-diacylglycerol to PG. It requires a divalent metal cation cofactor.

Reactions among these elements
1. Dihydroxyacetone phosphate + NADH => Glycerol 3-phosphate + NAD; catalysed by Glycerol-3-phosphate dehydrogenase [NAD(+)], cytoplasmic (Gpd1)

Proteins
Glycerol-3-phosphate dehydrogenase [NAD(+)], cytoplasmic (Gpd1, P13707); Glycerol-3-phosphate dehydrogenase [NAD(+)], cytoplasmic (Gpd1, Q5DTS5); 1-Acyl-sn-glycerol-3-phosphate acyltransferase epsilon (Agpat5, Q9D1E8); 1-acyl-sn-glycerol-3-phosphate acyltransferase epsilon (Agpat5, Q8CGN6); Phosphatidate cytidylyltransferase 2 (Cds2, Q99L43); Phosphatidate cytidylyltransferase 2 (Cds2, Q6NSU1); CDP-diacylglycerol--glycerol-3-phosphate 3-phosphatidyltransferase, mitochondrial (Pgs1, Q8BHF7); CDP-diacylglycerol--glycerol-3-phosphate 3-phosphatidyltransferase, mitochondrial (Pgs1, Q8R4R7); Phosphatidylglycerophosphatase and protein-tyrosine phosphatase 1 (Ptpmt1, Q66GT5); Phosphatidylglycerophosphatase and protein-tyrosine phosphatase 1 (Ptpmt1, Q9D622); Glycerol-3-phosphate acyltransferase; Cardiolipin synthase

Genes in the diagram
Gpam, Crls1

Metabolites
CDP-DG(i-16:0/i-16:0); Coenzyme A; Cytidine monophosphate; Cytidine triphosphate; Dihydroxyacetone phosphate; Glycerol 3-phosphate; Hydrogen Ion; Isohexadecanoyl-CoA; NAD; NADH; PG(16:0/16:0); Phosphate; Pyrophosphate; Water